Deinococcus_radiodurans_R1_SEED_model (yw595/SEED): Exchange and demand reactions
Organism: Deinococcus radiodurans R1 = ATCC 13939 = DSM 20539
83 reactions.

Boundary reactions, extracellular, both ways: BIOT; L-Methionine S-oxide; Urea; Thiamin; Na+_Na; met-L-ala-L; Sorbitol; L-Isoleucine; meso-2,6-Diaminopimelate; HYXN; Maltose; Ca2+; Vitamin B12r; H2O; ala-L-glu-L; D-Glucose; chromate; gly-asp-L; Gly-Cys; Fumarate; GLUM; gly-pro-L; L-Lactate; L-Methionine; Sulfate; Succinate; D-Fructose; L-Glutamate; Amylotriose; Gly-Phe; Uracil; Sucrose; Vitamin B12; L-Valine; Phosphate; Gly-Tyr; Glycerol; NH3; Dulcose; D-Methionine; Fe2+; Mn2+; Gly-Met; Mg_Mg; D-Mannose; ala-L-Thr-L; D-Mannitol; H+; Zn2+; Gly-Leu; Co2+; Gly-Gln; L-Leucine; Ala-Leu; Nicotinamide ribonucleotide; O2; Cu2+; Glycine; Cd2+; Molybdate; Cbl; Hg2+; CO2; L-alanylglycine; K+; L-methionine R-oxide; Ala-His; Spermidine; Cl-; ala-L-asp-L; gly-glu-L; TRHL; L-Malate; Maltohexaose; gly-asn-L; fe3; N-Acetyl-D-glucosamine; Putrescine; Pb; Cys-Gly; N-Acetyl-D-mannosamine; Ala-Gln.
Boundary reactions, cytosol, both ways: Biomass.